# Cardiolipin Biosynthesis CL(18:1(11Z)/18:2(9Z,12Z)/22:5(7Z,10Z,13Z,16Z,19Z)/22:5(4Z,7Z,10Z,13Z,16Z)) (SMP0078907, PW079923)

Organism: Bos taurus
Category: Metabolic

## Reactions and transport
1. NADH + Dihydroxyacetone phosphate + Hydrogen Ion => NAD + Glycerol 3-phosphate; catalysed by Glycerol-3-phosphate dehydrogenase [NAD(+)], cytoplasmic (GPD1)
2. Glycerol 3-phosphate + cis-Vaccenoyl-CoA => Coenzyme A + LPA(18:1(11Z)/0:0); catalysed by Dihydroxyacetone phosphate acyltransferase (GNPAT)
3. Linoleoyl-CoA + LPA(18:1(11Z)/0:0) => Coenzyme A + PA(18:1(11Z)/18:2(9Z,12Z)); catalysed by 1-acyl-sn-glycerol-3-phosphate acyltransferase delta (AGPAT4)
4. Transport: PA(18:1(11Z)/18:2(9Z,12Z)) [Mitochondrial Outer Membrane] => PA(18:1(11Z)/18:2(9Z,12Z)) [Mitochondrial Inner Membrane]
5. PA(18:1(11Z)/18:2(9Z,12Z)) + Cytidine triphosphate => CDP-DG(18:1(11Z)/18:2(9Z,12Z)) + Pyrophosphate; catalysed by Phosphatidate cytidylyltransferase 2 (CDS2); EC 2.7.7.41
6. CDP-DG(18:1(11Z)/18:2(9Z,12Z)) + Glycerol 3-phosphate => Cytidine monophosphate + PGP(18:1(11Z)/18:2(9Z,12Z)); catalysed by CDP-diacylglycerol--glycerol-3-phosphate 3-phosphatidyltransferase, mitochondrial (PGS1); EC 2.7.8.5
7. PGP(18:1(11Z)/18:2(9Z,12Z)) + Water => PG(18:1(11Z)/18:2(9Z,12Z)) + Phosphate; catalysed by Protein tyrosine phosphatase, mitochondrial 1 (PTPMT1)
8. CDP-DG(22:5(7Z,10Z,13Z,16Z,19Z)/22:5(4Z,7Z,10Z,13Z,16Z)) + PG(18:1(11Z)/18:2(9Z,12Z)) => Cytidine monophosphate + CL(18:1(11Z)/18:2(9Z,12Z)/22:5(7Z,10Z,13Z,16Z,19Z)/22:5(4Z,7Z,10Z,13Z,16Z)); catalysed by CRLS1 protein (CRLS1)

## Linked pathways
Glycolysis via Dihydroxyacetone phosphate

## Proteins
Glycerol-3-phosphate dehydrogenase [NAD(+)], cytoplasmic (GPD1, Q5EA88); Phosphatidate cytidylyltransferase 2 (CDS2, A0JNC1); Dihydroxyacetone phosphate acyltransferase (GNPAT, A4IF87); CDP-diacylglycerol--glycerol-3-phosphate 3-phosphatidyltransferase, mitochondrial (PGS1, Q2KJ28); CRLS1 protein (CRLS1, A5PJS7); Protein tyrosine phosphatase, mitochondrial 1 (PTPMT1, Q2NKZ7); 1-acyl-sn-glycerol-3-phosphate acyltransferase delta (AGPAT4, Q5E9R2)

## Metabolites
CDP-DG(18:1(11Z)/18:2(9Z,12Z)); CDP-DG(22:5(7Z,10Z,13Z,16Z,19Z)/22:5(4Z,7Z,10Z,13Z,16Z)); CL(18:1(11Z)/18:2(9Z,12Z)/22:5(7Z,10Z,13Z,16Z,19Z)/22:5(4Z,7Z,10Z,13Z,16Z)); Coenzyme A; Cytidine monophosphate; Cytidine triphosphate; Dihydroxyacetone phosphate; Glycerol 3-phosphate; Hydrogen Ion; LPA(18:1(11Z)/0:0); Linoleoyl-CoA; NAD; NADH; PA(18:1(11Z)/18:2(9Z,12Z)); PG(18:1(11Z)/18:2(9Z,12Z)); PGP(18:1(11Z)/18:2(9Z,12Z)); Phosphate; Pyrophosphate; Water; cis-Vaccenoyl-CoA

## Description
Cardiolipin (CL) is an important component of the inner mitochondrial membrane where it constitutes about 20% of the total lipid composition. It is essential for the optimal function of numerous enzymes that are involved in mitochondrial energy metabolism. (Wikipedia) Cardiolipin biosynthesis occurs mainly in the mitochondria, but there also exists an alternative synthesis route for CDP-diacylglycerol that takes place in the endoplasmic reticulum. This second route may supplement this pathway. All membrane-localized enzymes are coloured dark green in the image. First, dihydroxyacetone phosphate (or glycerone phosphate) from glycolysis is used by the cytosolic enzyme glycerol-3-phosphate dehydrogenase [NAD(+)] to synthesize sn-glycerol 3-phosphate. Second, the mitochondrial outer membrane enzyme glycerol-3-phosphate acyltransferase esterifies an acyl-group to the sn-1 position of sn-glycerol 3-phosphate to form 1-acyl-sn-glycerol 3-phosphate (lysophosphatidic acid or LPA). Third, the enzyme 1-acyl-sn-glycerol-3-phosphate acyltransferase converts LPA into phosphatidic acid (PA or 1,2-diacyl-sn-glycerol 3-phosphate) by esterifying an acyl-group to the sn-2 position of the glycerol backbone. PA is then transferred to the inner mitochondrial membrane to continue cardiolipin synthesis. Fourth, magnesium-dependent phosphatidate cytidylyltransferase catalyzes the conversion of PA into CDP-diacylglycerol. Fifth, CDP-diacylglycerol--glycerol-3-phosphate 3-phosphatidyltransferase synthesizes phosphatidylglycerophosphate (PGP). Sixth, phosphatidylglycerophosphatase and protein-tyrosine phosphatase dephosphorylates PGP to form phosphatidylglycerol (PG). Last, cardiolipin synthase catalyzes the synthesis of cardiolipin by transferring a phosphatidyl group from a second CDP-diacylglycerol to PG. It requires a divalent metal cation cofactor.